YH_bin_32_pep (JianfengLiu1/Biohydrogen_GEMs_iMeta): Stickland Reaction
Organism: an organism or community that the file does not name
3 reactions and 1 gene.
The model file names no subsystems; reactions are grouped by the subsystem or pathway that their identifiers have in BiGG, VMH, KEGG or MetaCyc, so a group may be only a fragment of its pathway.

reaction | equation | compartment | EC | gene rule | PMID
OIVD2E | (S)-3-Methyl-2-oxopentanoate + CoA + 4 H+ + NAD+ => CO2 + 2-methylbutanoyl-CoA + NADH | cytosol | - | - | -
SR5 | Glycine betaine + Phosphate + Reduced thioredoxin + H+ => Acetyl phosphate + H2O + Trimethylamine + Oxidized thioredoxin | cytosol | - | - | -
VOR2bE | 3-Methyl-2-oxobutanoate + CoA + Oxidized ferredoxin => CO2 + Reduced ferredoxin + H+ + Isobutyryl-CoA | cytosol | - | YH_bin_32_GM001495 | -